Atrazine degradation in Clostridioides difficile R20291
Subsystem of Clostridium_difficile_R20291_SEED_model (csbl/Jenior_CdifficileGENRE_2021), a genome-scale metabolic model of Clostridioides difficile R20291. It holds 4 reactions and 4 genes.
The model file names no subsystems; reactions are grouped by the subsystem or pathway that their identifiers have in BiGG, VMH, KEGG or MetaCyc, so a group may be only a fragment of its pathway.

- H2O + H+ + Cyromazine ⇌ NH3 + N-Cyclopropylammeline in the cytosol_0. rxn04779 (EC 3.5.4.-), encoded by 645463.3.peg.3516 or 645463.3.peg.1948.
- H2O + H+ + N-Cyclopropylammeline ⇌ NH3 + N-Cyclopropylammelide in the cytosol_0. rxn04780 (EC 3.5.4.-), encoded by 645463.3.peg.3516 or 645463.3.peg.1948.
- H2O + H+ + N-Cyclopropylammelide ⇌ Cyanuric acid + Cyclopropylamine in the cytosol_0. rxn04781 (EC 3.5.4.-), encoded by 645463.3.peg.1948 or 645463.3.peg.3516.
- H2O + Biuret ⇌ NH3 + Allophanate in the cytosol_0. biuret amidohydrolase (EC 3.5.1.84), encoded by 645463.3.peg.2631 or 645463.3.peg.1761.